Miscellaneous in Homo sapiens
Subsystem of Generic genome-scale metabolic model of Homo sapiens (saracardoso/Metabolic_Models), a genome-scale metabolic model of Homo sapiens. It holds 65 reactions and 68 genes.

- CO2 + H2O ⇌ carbonate in the extracellular. HMR_5407 (EC 4.2.1.1), encoded by CA12 or CA2 or CA9 or CA14 or CA6 or CA1 or NAE1 or CA3 or CA4 or CA7 or CA5B or CA5A or CA8 or CA13. PMID 10938543, 11493685, 12713833, 12747791, 14640555, 17259996, 17504134, 17826101, 7011879, 7672338.
- carbonate → H+ + HCO3- in the extracellular. HMR 5409, no gene assigned.
- CO2 + H2O → H+ + HCO3- in the cytosol. HMR_3955 (EC 4.2.1.1), encoded by CA12 or CA2 or CA9 or CA14 or CA6 or CA1 or NAE1 or CA3 or CA4 or CA7 or CA5B or CA5A or CA8 or CA13.
- H+ + HCO3- ⇌ carbonate in the cytosol. HMR_8749, no gene assigned.
- CO2 + H2O ⇌ carbonate in the cytosol. HMR_5406 (EC 4.2.1.1), encoded by CA12 or CA2 or CA9 or CA14 or CA6 or CA1 or NAE1 or CA3 or CA4 or CA7 or CA5B or CA5A or CA8 or CA13. PMID 10938543, 11493685, 12713833, 12747791, 14640555, 17259996, 17504134, 17826101, 7011879, 7672338.
- 2 H2O2 → 2 H2O + O2 in the peroxisome. HMR_3984 (EC 1.11.1.6), encoded by CAT or ABTB2. PMID 12054464, 1657986.
- H2O2 + methanol → formaldehyde + 2 H2O in the cytosol. HMR_4201 (EC 1.11.1.6, 1.11.1.7), encoded by PRDX6 or EPX or CAT or PXDN or PXDNL or LPO. PMID 12054464.
- methanol + NAD+ → formaldehyde + H+ + NADH in the cytosol. HMR_4202 (EC 1.1.1.244), encoded by ADHFE1 or ADH6 or PTGR3 or ADH1A or ADH7 or ADH1B or ADH5 or ADH4 or ADH1C.
- NH4+ ⇌ H+ + NH3 in the cytosol. HMR_5127, no gene assigned.
- NH4+ ⇌ H+ + NH3 in the extracellular. HMR_5128, no gene assigned.
- H2O + triphosphate → H+ + Pi + PPi in the cytosol. HMR_5363 (EC 3.6.1.25), no gene assigned. PMID 11278456.
- H2O + PPi → H+ + 2 Pi in the nucleus. HMR_7794, encoded by LHPP or PPA2 or PRUNE1 or PPA1.
- H2O + triphosphate → H+ + Pi + PPi in the mitochondria. HMR_8617, no gene assigned.
- H+ + HCO3- ⇌ carbonate in the mitochondria. HMR_8750, no gene assigned.
- CO2 + H2O ⇌ carbonate in the mitochondria. HMR_8751 (EC 4.2.1.1), encoded by CA5B or CA5A.
- H2O2 + methanol → formaldehyde + 2 H2O in the lysosome. HMR_8752 (EC 1.11.1.7, 1.11.1.8, 1.11.2.2), encoded by MPO or TPO or PRDX6 or EPX or LPO.
- H+ + NADPH + ubiquinone → NADP+ + ubiquinol in the cytosol. Thioredoxin (Ubiquinone 10) Reductase (NADPH) (EC 1.8.1.9), encoded by TXNRD1. PMID 12435734, 8577704, 8999974.
- H+ + NADH + ubiquinone → NAD+ + ubiquinol in the cytosol. Thioredoxin (Ubiquinone 10) Reductase (NADH) (EC 1.8.1.9), encoded by TXNRD1. PMID 12435734, 8577704, 8999974.
- 2 ferrocytochrome B5 + 2 H+ + O2 + palmitoyl-CoA → 2 ferricytochrome B5 + 2 H2O + palmitoleoyl-CoA in the cytosol. Steroyl Coenzyme A, Hydrogen-Donor:Oxygen Oxidoreductase Polyunsaturated Fatty Acid Biosynthesis (EC 1.14.19.1), encoded by SCD or SCD5. PMID 15907797, 17530838, 18286258.
- 2 ferrocytochrome B5 + 2 H+ + O2 + stearoyl-CoA → 2 ferricytochrome B5 + 2 H2O + oleoyl-CoA in the cytosol. Steroyl Coenzyme A, Hydrogen-Donor:Oxygen Oxidoreductase Polyunsaturated Fatty Acid Biosynthesis (EC 1.14.19.1), encoded by SCD or SCD5. PMID 15907797, 17530838, 18286258.
- 3 H2O + 6-[(1S,2R)-1,2-dihydroxy-3-triphosphooxypropyl]-7,8-dihydropterin ⇌ dihydroneopterin + 2 H+ + 3 Pi in the extracellular. 2-Amino-4-Hydroxy-6- (Erythro-1, 2, 3-Trihydroxypropyl) Dihydropteridine Triphosphate Phosphohydrolase (Alkaline Optimum) (EC 3.1.3.1), encoded by ALPL. PMID 1730777.
- H2O + NAD+ + 3,4-dihydroxymandelaldehyde ⇌ 2 H+ + NADH + 3,4-dihydroxymandelate in the mitochondria. 3, 4-Dihydroxymandelaldehyde:NAD+ Oxidoreductase Tyrosine Metabolism (EC 1.2.1.5), encoded by ALDH3B1 or ALDH3A1 or ALDH3B2 or ALDH1A3. PMID 10424772, 11958479, 3466164.
- H2O + NADP+ + 3,4-dihydroxymandelaldehyde → 2 H+ + NADPH + 3,4-dihydroxymandelate in the mitochondria. 3, 4-Dihydroxymandelaldehyde:NADP+ Oxidoreductase Tyrosine Metabolism (EC 1.2.1.5), encoded by ALDH3B1 or ALDH3A1 or ALDH3B2 or ALDH1A3. PMID 11790142, 12604221.
- H2O + NAD+ + 3-methoxy-4-hydroxyphenylacetaldehyde ⇌ 2 H+ + NADH + homovanillate in the mitochondria. 3-Methoxy-4-Hydroxyphenylacetaldehyde:NAD+ Oxidoreductase Tyrosine Metabolism (EC 1.2.1.5), encoded by ALDH3B1 or ALDH3A1 or ALDH3B2 or ALDH1A3. PMID 17379813, 18621017.
- H2O + NADP+ + 3-methoxy-4-hydroxyphenylacetaldehyde → 2 H+ + NADPH + homovanillate in the mitochondria. 3-Methoxy-4-Hydroxyphenylacetaldehyde:NADP+ Oxidoreductase Tyrosine Metabolism (EC 1.2.1.5), encoded by ALDH3B1 or ALDH3A1 or ALDH3B2 or ALDH1A3. PMID 1898068.
- H2O + NAD+ + 3-methoxy-4-hydroxyphenylglycolaldehyde ⇌ 2 H+ + NADH + vanillylmandelate in the mitochondria. 3-Methoxy-4-Hydroxyphenylglycolaldehyde:NAD+ Oxidoreductase Tyrosine Metabolism (EC 1.2.1.5), encoded by ALDH3B1 or ALDH3A1 or ALDH3B2 or ALDH1A3. PMID 17379813, 18621017.
- H2O + NADP+ + 3-methoxy-4-hydroxyphenylglycolaldehyde → 2 H+ + NADPH + vanillylmandelate in the mitochondria. 3-Methoxy-4-Hydroxyphenylglycolaldehyde:NADP+ Oxidoreductase Tyrosine Metabolism (EC 1.2.1.5), encoded by ALDH3B1 or ALDH3A1 or ALDH3B2 or ALDH1A3. PMID 17379813, 18621017.
- 4 H+ + uroporphyrinogen I ⇌ 4 CO2 + coproporphyrinogen I in the extracellular. Uroporphyrinogen I Carboxy-Lyase (EC 4.1.1.37), encoded by UROD. PMID 17360334.
- cholesterol + (2E)-hexadecenoyl-CoA → cholesterol-ester-palmn + CoA in the endoplasmic reticulum. Sterol O-Acyltransferase (EC 2.3.1.26), encoded by SOAT1 or SOAT2. PMID 2760547, 7822296, 9242919.
- sn-glycerol-3-phosphate + (2E)-hexadecenoyl-CoA → 1-acylglycerol-3P-palmn + CoA in the cytosol. Glycerol-3-Phosphate 1-O-Acyltransferase (EC 2.3.1.15), encoded by GPAT3 or GPAT4. PMID 12573444, 17170135, 17389595.
- H2O + GM1 → galactose + GM2 in the extracellular. D-Galactosyl-N-Acetyl-D-Galactosaminyl- (N-Acetylneuraminyl)-D- Galactosyl-D-Glucosylceramide Galactohydrolase (EC 3.2.1.23), encoded by GLB1. PMID 12133002, 4475632, 5810070.
- butyryl-CoA + ubiquinone → crotonyl-CoA + ubiquinol in the mitochondria. Acyl-CoA Oxidase (EC 1.3.3.6), encoded by ACOX3 or ACOX1. PMID 17603022, 1774065, 3597357, 6240978, 7876265.
- gamma-linolenoyl-CoA + 4 H+ + 2 malonyl-CoA + 2 NADPH + 2 O2 → 4 CO2 + 2 CoA + dihomo-gamma-linolenoyl-CoA + 2 H2O + 2 NADP+ in the endoplasmic reticulum. Long-Chain-Acyl Coenzyme A Dehydrogenase (EC 2.3.1.86), no gene assigned.
- H+ + H2O2 + thiocyanate ⇌ H2O + hypothiocyanite in the extracellular. Dihydrolipoyl Dehydrogenase (EC 1.8.1.4), encoded by LPO. PMID 11013238, 9665099.
- H2O + beta-casomorphin ⇌ isoleucine + beta-casomorphin (1-6) in the extracellular. RE0936, encoded by ACE2. PMID 10969042, 11815627.
- H2O + neocasomorphin ⇌ isoleucine + neocasomorphin (1-5) in the extracellular. RE0937 (EC 3.1.6.2), encoded by ACE2. PMID 10969042, 11815627.
- H2O + apelin-13 ⇌ phenylalanine + apelin-(1-12) in the extracellular. RE0938, encoded by ACE2. PMID 10969042, 11384769, 11815627.
- 2 H2O + kinetensin ⇌ leucine + phenylalanine + kinetensin 1-7 in the extracellular. Chymase (EC 3.4.21.39), encoded by CMA1. PMID 1800960.
- H2O + kinetensin ⇌ leucine + kinetensin 1-8 in the extracellular. Carboxypeptidase A (EC 3.4.17.1), encoded by CPA1 or CPA2 or CPA5 or CPA6. PMID 1800960.
- H2O + neuromedin N ⇌ leucine + neuromedin N(1-4) in the extracellular. Carboxypeptidase A (EC 3.4.17.1), encoded by CPA1 or CPA2 or CPA5 or CPA6. PMID 1309362.
- 3 H2O2 + 2 Cyanosulfurous Acid Anion → 6 H+ + 2 H2O + 2 sulfite + 2 Cyanate in the extracellular. Peroxidase (EC 1.11.1.7), encoded by LPO. PMID 11013238.
- H2O + 2,3-cyclic-UMP ⇌ H+ + 3-UMP in the extracellular. 2',3'-Cyclic-Nucleotide 3'-Phosphodiesterase (EC 3.1.4.37), encoded by CNP. PMID 12225906.
- H2O + N-acetyl-seryl-aspartyl-lysyl-proline ⇌ N-acetyl-seryl-aspartate + lysyl-proline in the extracellular. Peptidyl-Dipeptidase A (EC 3.4.15.1), encoded by ACE2 or ACE. PMID 11244003.
- chloride + H+ + H2O2 ⇌ H2O + hypochlorite in the extracellular. Peroxidase (EC 1.11.1.7), encoded by LPO. PMID 10753880.
- H+ + nitrite + hypochlorite ⇌ H2O + nitryl-chloride in the extracellular. Peroxidase (EC 1.11.1.7), encoded by LPO. PMID 9450756.
- H2O + gamma-CEHC-glucuronide ⇌ H+ + glucuronate + gamma-carboxyethyl-hydroxychroman in the extracellular. Beta-Glucuronidase (EC 3.2.1.31), encoded by KL. PMID 10191290.
- H2O + alpha-CEHC-glucuronide ⇌ H+ + glucuronate + 3-carboxy-alpha-chromanol in the extracellular. Beta-Glucuronidase (EC 3.2.1.31), encoded by KL. PMID 10191290, 10690708, 11087858, 11818531.
- PAPS + P-Cresol → PAP + P-Cresol Sulfate in the cytosol. P-Cresol Sulfate Formation from P-Cresol, encoded by SULT1A1. PMID 19667173, 22306194.
- H+ + OAA → CO2 + pyruvate in the cytosol. Oxaloacetate Decarboxylase (EC 1.1.1.38, 1.1.1.40, 4.1.1.3), no gene assigned.
- de-Fuc form of PA6 (wo peptide linkage) [cytosol] ⇌ de-Fuc form of PA6 (wo peptide linkage) [lysosome]. Transport of De-Fuc Form of Pa6, Lysosomal, no gene assigned.
- dADP + H2O + oxidized thioredoxin → ADP + thioredoxin in the mitochondria. 2-Deoxyuridine 5-Diphosphate:Oxidized-Thioredoxin 2-Oxidoreductase (EC 1.17.4.1), encoded by (RRM2B and TXN2 and RRM1 and RRM2) or (RRM2B and TXN and RRM1 and RRM2). PMID 5553404, 5671058.
- NADP+ + thioredoxin → H+ + NADPH + oxidized thioredoxin in the mitochondria. NADPH:Oxidized-Thioredoxin Oxidoreductase (EC 1.8.1.9), encoded by TXNRD2 or TXNRD1. PMID 5553404, 5671058.
- dGDP + H2O + oxidized thioredoxin → GDP + thioredoxin in the mitochondria. 2-Deoxyuridine 5-Diphosphate:Oxidized-Thioredoxin 2-Oxidoreductase (EC 1.17.4.1), encoded by (RRM2B and TXN2 and RRM1 and RRM2) or (RRM2B and TXN and RRM1 and RRM2). PMID 5553404, 5671058.
Boundary reactions, extracellular, both ways: PI pool; 12(S)-HHT; 5-S-glutathionyl-L-dopa; 5-S-Cysteinylglycine Dopa; 5-S-cysteinyldopa; Galactosyl Glucosyl Ceramide; GA1; Ganglioside Gm1; GM1b; GD1b; GT1b; NADH.